Cardiolipin Biosynthesis CL(i-12:0/13:0/14:0/19:0) (SMP0305768)

Organism: Mus musculus
Category: Metabolite Pathway / Metabolic

Description:
Cardiolipin (CL) is an important component of the inner mitochondrial membrane where it constitutes about 20% of the total lipid composition. It is essential for the optimal function of numerous enzymes that are involved in mitochondrial energy metabolism (Wikipedia). Cardiolipin biosynthesis occurs mainly in the mitochondria, but there also exists an alternative synthesis route for CDP-diacylglycerol that takes place in the endoplasmic reticulum. This second route may supplement this pathway. All membrane-localized enzymes are coloured dark green in the image. First, dihydroxyacetone phosphate (or glycerone phosphate) from glycolysis is used by the cytosolic enzyme glycerol-3-phosphate dehydrogenase [NAD(+)] to synthesize sn-glycerol 3-phosphate. Second, the mitochondrial outer membrane enzyme glycerol-3-phosphate acyltransferase esterifies an acyl-group to the sn-1 position of sn-glycerol 3-phosphate to form 1-acyl-sn-glycerol 3-phosphate (lysophosphatidic acid or LPA). Third, the enzyme 1-acyl-sn-glycerol-3-phosphate acyltransferase converts LPA into phosphatidic acid (PA or 1,2-diacyl-sn-glycerol 3-phosphate) by esterifying an acyl-group to the sn-2 position of the glycerol backbone. PA is then transferred to the inner mitochondrial membrane to continue cardiolipin synthesis. Fourth, magnesium-dependent phosphatidate cytidylyltransferase catalyzes the conversion of PA into CDP-diacylglycerol. Fifth, CDP-diacylglycerol--glycerol-3-phosphate 3-phosphatidyltransferase synthesizes phosphatidylglycerophosphate (PGP). Sixth, phosphatidylglycerophosphatase and protein-tyrosine phosphatase dephosphorylates PGP to form phosphatidylglycerol (PG). Last, cardiolipin synthase catalyzes the synthesis of cardiolipin by transferring a phosphatidyl group from a second CDP-diacylglycerol to PG. It requires a divalent metal cation cofactor.

References:
PMID 3027100, PMID 3755721, PMID 3015943, PMID 1721057, PMID 16682971, PMID 16141072